One subsystem of AGORA2 Salmonella enterica subsp enterica serovar Agona str SH10GFN094, a genome-scale metabolic model of Salmonella enterica subsp enterica serovar Agona str SH10GFN094, version 2.01: 37 reactions and 63 genes.

reaction | equation | compartment | EC | gene rule | PMID
6-phospho-beta-glucosidase | H2O + Salicin 6-phosphate -> 2-(Hydroxymethyl)phenol + D-Glucose 6-phosphate | cytosol | 3.2.1.86 | WP_000078778.1 or WP_001270478.1 or F515_RS34225 or WP_001230139.1 | -
alpha-D-Glucose 6-phosphate ketol-isomerase | D-Glucose 6-phosphate <-> beta-D-glucose 6-phosphate | cytosol | 5.3.1.9 | F515_RS25905 or WP_000790027.1 | -
beta-D-Glucose 6-phosphate ketol-isomerase | beta-D-glucose 6-phosphate <-> D-Fructose 6-phosphate | cytosol | 5.3.1.9 | WP_000790027.1 or F515_RS25905 | -
Phosphofructokinase | ATP + D-Fructose 6-phosphate -> ADP + D-Fructose 1,6-bisphosphate + H+ | cytosol | 2.7.1.11 | 1262654.4.3543_23.peg or 1262654.4.880_22.peg | -
Fructose-Bisphosphate Aldolase | D-Fructose 1,6-bisphosphate <-> Dihydroxyacetone phosphate + Glyceraldehyde 3-phosphate | cytosol | 4.1.2.13 | 1262654.4.2105_5.peg or 1262654.4.2919_5.peg or 1262654.4.640_4.peg | -
Triose-Phosphate Isomerase | Dihydroxyacetone phosphate <-> Glyceraldehyde 3-phosphate | cytosol | 5.3.1.1 | 1262654.4.900_45.peg | -
Glyceraldehyde-3-Phosphate Dehydrogenase | Glyceraldehyde 3-phosphate + NAD+ + phosphate <-> 3-Phospho-D-glyceroyl phosphate + H+ + NADH | cytosol | 1.2.1.12, 1.2.1.59 | - | -
Acylphosphatase | 3-Phospho-D-glyceroyl phosphate + H2O -> 3-Phospho-D-glycerate + H+ + phosphate | cytosol | 3.6.1.7 | F515_RS24785 | -
Phosphoglycerate Kinase | 3-Phospho-D-glycerate + ATP <-> 3-Phospho-D-glyceroyl phosphate + ADP | cytosol | 2.7.2.3 | 1262654.4.2104_30.peg | -
Diphosphoglyceromutase | 3-Phospho-D-glyceroyl phosphate <-> 2,3-bisphosphonato-D-glycerate(5-) + H+ | cytosol | 5.4.2.4 | WP_001103634.1 or F515_RS26930 or F515_RS27030 | -
Phosphoglycerate Mutase | D-Glycerate 2-phosphate <-> 3-Phospho-D-glycerate | cytosol | 5.4.2.1, 5.4.2.11, 5.4.2.12 | 1262654.4.1434_33.peg or 1262654.4.2835_34.peg or 1262654.4.749_33.peg | -
Fructose-Bisphosphatase | D-Fructose 1,6-bisphosphate + H2O -> D-Fructose 6-phosphate + phosphate | cytosol | 3.1.3.11 | 1262654.4.1120_8.peg or 1262654.4.904_10.peg | -
Glucose-6-Phosphate Isomerase | D-Glucose 6-phosphate <-> D-Fructose 6-phosphate | cytosol | 5.3.1.9 | 1262654.4.336_27.peg | -
Phosphoglucomutase | D-Glucose 1-phosphate <-> D-Glucose 6-phosphate | cytosol | 5.4.2.2, 5.4.2.5, 5.4.2.8 | - | -
Salicin 6 phosphate glucohydrolase | H2O + Salicin 6-phosphate -> 2-(Hydroxymethyl)phenol + beta-D-glucose 6-phosphate | cytosol | 3.2.1.86 | (WP_001230139.1 or WP_000078778.1 or F515_RS34225 or WP_001270478.1) or (WP_001230139.1 or WP_000078778.1 or F515_RS34225 or WP_001270478.1) | -
Arbutin 6-phosphate glucohydrolase | Arbutin 6-phosphate + H2O -> D-Glucose 6-phosphate + Hydroquinone | cytosol | 3.2.1.86 | WP_000078778.1 or WP_001270478.1 or F515_RS34225 or WP_001230139.1 | -
Arbutin 6-phosphate glucohydrolase | Arbutin 6-phosphate + H2O -> beta-D-glucose 6-phosphate + Hydroquinone | cytosol | 3.2.1.86 | (WP_001270478.1 or F515_RS34225 or WP_000078778.1 or WP_001230139.1) or (WP_000078778.1 or F515_RS34225 or WP_001270478.1 or WP_001230139.1) | -
alcohol dehydrogenase (ethanol) | Ethanol + NAD+ <-> Acetaldehyde + H+ + NADH | cytosol | 1.1.1.1, 1.1.1.71 | (F515_RS42095 or WP_000152567.1 or F515_RS43010 or WP_000864936.1 or F515_RS29180) or (F515_RS29180 or F515_RS42095 or WP_000864936.1 or WP_000152567.1 or F515_RS43010) | -
Aldehyde Dehydrogenase (Acetaldehyde, NAD) | Acetaldehyde + H2O + NAD+ -> Acetate + 2 H+ + NADH | cytosol | 1.2.1.3, 1.2.1.5 | WP_000183988.1 or WP_001075642.1 or WP_000985847.1 or WP_000153505.1 or WP_001097674.1 or F515_RS33820 | -
Acetyl Coenzyme A Synthetase | Acetate + ATP + CoA -> Acetyl-CoA + AMP + Diphosphate | cytosol | 6.2.1.1 | F515_RS25650 or WP_000083877.1 | -
pyruvate dehydrogenase (dihydrolipoamide) reversible | S-Acetyldihydrolipoamide + CoA <-> Acetyl-CoA + dihydrolipoamide | cytosol | 2.3.1.12 | F515_RS36320 | -
pyruvate dehydrogenase (dihydrolipoamide dehydrogenase) | dihydrolipoamide + NAD+ -> H+ + lipoamide + NADH | cytosol | 1.8.1.4 | F515_RS32310 or WP_000972961.1 | -
Thiamin diphosphate carboxylase | Acetaldehyde + Thiamine diphosphate <-> Hydroxy ethyl Thiamin diphosphate | cytosol | - | F515_RS39155 or F515_RS39155 | -
aldehyde dehydrogenase D glyceraldehyde NAD | D-Glyceraldehyde + H2O + NAD+ -> D-glycerate + 2 H+ + NADH | cytosol | - | WP_000183988.1 or WP_000153505.1 or WP_001075642.1 or WP_000985847.1 or F515_RS33820 or WP_001097674.1 | -
6-phospho-beta-glucosidase | 6-Phospho-beta-D-glucosyl-(1,4)-D-glucose + H2O -> D-Glucose 6-phosphate + D-glucose | cytosol | 3.2.1.86 | (WP_001230139.1 or F515_RS34225 or WP_001270478.1 or WP_000078778.1) or (F515_RS34225 or WP_001270478.1 or WP_000078778.1 or WP_001230139.1) | -
aldose 1-epimerase (glucose), reversible | beta D-glucose <-> D-glucose | cytosol | 5.1.3.3 | (WP_000555579.1 or F515_RS27760) or F515_RS27775 | -
Hexokinase (D-Glucose:ATP) | ATP + D-glucose -> ADP + D-Glucose 6-phosphate + H+ | cytosol | 2.7.1.1, 2.7.1.2 | F515_RS39165 or WP_000170380.1 | -
Enolase | D-Glycerate 2-phosphate <-> H2O + Phosphoenolpyruvate | cytosol | 4.2.1.11 | 1262654.4.2241_3.peg | -
Pyruvate Kinase | ADP + H+ + Phosphoenolpyruvate -> ATP + Pyruvate | cytosol | 2.7.1.40 | 1262654.4.3595_36.peg or 1262654.4.4133_36.peg | -
L-Lactate Dehydrogenase | L-lactate + NAD+ <-> H+ + NADH + Pyruvate | cytosol | 1.1.1.27 | F515_RS37495 or F515_RS37495 | -
phosphoenolpyruvate synthase | ATP + H2O + Pyruvate -> AMP + 2 H+ + Phosphoenolpyruvate + phosphate | cytosol | 2.7.9.2 | WP_000069335.1 or F515_RS41000 | -
fructose-1-phosphate kinase | ATP + D-Fructose 1-phosphate -> ADP + D-Fructose 1,6-bisphosphate + H+ | cytosol | 2.7.1.56 | (unknown gene and (F515_RS27575 or WP_000091249.1)) or (WP_001049357.1 or F515_RS27765) | -
Glucose-1-phosphatase, irreversible | D-Glucose 1-phosphate + H2O -> D-glucose + phosphate | cytosol | - | WP_000965695.1 or F515_RS24615 | -
glucose-1-phosphate adenylyltransferase | ATP + D-Glucose 1-phosphate + H+ -> ADP alpha-D-glucoside(2-) + Diphosphate | cytosol | 2.7.7.27 | unknown gene and (F515_RS44985 or WP_000253994.1) | -
ATPD-glucose 6-phosphotransferase | ATP + beta D-glucose -> ADP + beta-D-glucose 6-phosphate + H+ | cytosol | 2.7.1.1 | WP_000170380.1 or F515_RS39165 | -
3-Phospho-D-erythronate hydro-lyase | 3-Phospho-D-erythronate <-> H2O + Phosphoenol-4-deoxy-3-tetrulosonate | cytosol | - | WP_001255553.1 or F515_RS39655 | -
Phosphofructokinase | ATP + D-Tagatose 6-phosphate -> ADP + H+ + D-Tagatose 1,6-biphosphate | cytosol | 2.7.1.11 | (unknown gene and (WP_000091249.1 or F515_RS27575)) or F515_RS28370 or WP_000988257.1 or (WP_001049357.1 or F515_RS27765) | -

Genes: WP_000078778.1, WP_001270478.1, F515_RS34225, WP_001230139.1, F515_RS25650, WP_000083877.1, F515_RS24785, F515_RS42095, WP_000152567.1, F515_RS43010, WP_000864936.1, F515_RS29180, WP_000183988.1, WP_001075642.1, WP_000985847.1, WP_000153505.1, WP_001097674.1, F515_RS33820, WP_001103634.1, F515_RS26930, F515_RS27030, 1262654.4.2241_3.peg, 1262654.4.2105_5.peg, 1262654.4.2919_5.peg, 1262654.4.640_4.peg, 1262654.4.1120_8.peg, 1262654.4.904_10.peg, F515_RS27575, WP_000091249.1, WP_001049357.1, F515_RS27765, WP_000965695.1, F515_RS24615, F515_RS25905, WP_000790027.1, WP_000555579.1, F515_RS27760, F515_RS27775, F515_RS44985, WP_000253994.1, F515_RS39165, WP_000170380.1, F515_RS37495, F515_RS36320, F515_RS32310, WP_000972961.1, WP_001255553.1, F515_RS39655, 1262654.4.3543_23.peg, 1262654.4.880_22.peg, F515_RS28370, WP_000988257.1, 1262654.4.336_27.peg, 1262654.4.2104_30.peg, 1262654.4.1434_33.peg, 1262654.4.2835_34.peg, 1262654.4.749_33.peg, WP_000069335.1, F515_RS41000, 1262654.4.3595_36.peg, 1262654.4.4133_36.peg, F515_RS39155, 1262654.4.900_45.peg

Subsystem: Glycolysis/gluconeogenesis